Sulfur cycle - Pantoea rwandensis
KEGG pathway kln01320
Organism: Pantoea rwandensis (Prokaryotes > Bacteria > Enterobacteria > Pantoea)
Derived from the reference map by orthology, which does not show that the pathway is active here.
Class: Pathway map

Sulfur is one of the six most common chemical elements CHNOPS that constitute living organisms. This map shows a biogeochemical cycle of sulfur compounds and how different microorganisms are responsible for chemical transformations under different environments including atmospheric, hydrospheric and lithospheric environments. Details of chemical reactions and responsible enzymes are shown in map00920 for Sulfur metabolism. Here chemical transformations are represented by KEGG modules, including sulfur reduction from elemental sulfur to hydrogen sulfide by sulfur-reducing bacteria and archaea, sulfide oxidation from hydrogen sulfide to elemental sulfur by sulfur-oxidizing phototrophs, sulfur oxidataion from thiosulfate to sulfate by sulfur-oxidizing chemotrophs, dissimilatory sulfate reduction by sulfate-reducing bacteria and archaea, and assimilatory sulfate reduction by both prokaryotes and eukaryotes excluding animals.

Assimilatory sulfate reduction, sulfate => H2S (module M00176, complete in this genome):
Step 1: Sulfate => Adenylyl sulfate. ATP + Sulfate <=> Diphosphate + Adenylyl sulfate (R00529, EC 2.7.7.4). Catalysed by sulfate adenylyltransferase subunit 1: cysN (LH22_06990); sulfate adenylyltransferase subunit 2: LH22_06985.
Step 2: Adenylyl sulfate => 3'-Phosphoadenylyl sulfate. ATP + Adenylyl sulfate <=> ADP + 3'-Phosphoadenylyl sulfate (R00509, EC 2.7.1.25). Catalysed by adenylylsulfate kinase: LH22_06995.
Step 3: 3'-Phosphoadenylyl sulfate => Sulfite. Thioredoxin + 3'-Phosphoadenylyl sulfate <=> Thioredoxin disulfide + Sulfite + Adenosine 3',5'-bisphosphate (R02021, EC 1.8.4.8). Catalysed by phosphoadenosine phosphosulfate reductase: LH22_06965.
Step 4: Sulfite => Hydrogen sulfide. Hydrogen sulfide + 3 NADP+ + 3 H2O <=> Sulfite + 3 NADPH + 3 H+ (R00858, EC 1.8.1.2). Catalysed by sulfite reductase (NADPH) flavoprotein alpha-component: cysJ (LH22_06955), LH22_20000; sulfite reductase (NADPH) hemoprotein beta-component: LH22_06960.

Further reactions:
* Hydrogen sulfide => L-Cysteine. O-Acetyl-L-serine + Hydrogen sulfide <=> L-Cysteine + Acetate (R00897, EC 2.5.1.47). Catalysed by cysteine synthase: LH22_08385.

Modules complete in this genome:
* Cysteine biosynthesis, serine => cysteine (M00021)
* Assimilatory sulfate reduction, sulfate => H2S (M00176)
